Terpenoid backbone biosynthesis - Helicobacter pylori P12
KEGG pathway hpp00900
Organism: Helicobacter pylori P12 (Prokaryotes > Bacteria > Campylobacterota > Helicobacter)
Genes are placed on KEGG's reference pathway by orthology. The organism may not use every step.
Class: Metabolism > Metabolism of terpenoids and polyketides

[C5 isoprenoid biosynthesis, non-mevalonate pathway (module M00096, partly present)]
1. D-Glyceraldehyde 3-phosphate + Pyruvate <=> 1-Deoxy-D-xylulose 5-phosphate. Pyruvate + D-Glyceraldehyde 3-phosphate <=> 1-Deoxy-D-xylulose 5-phosphate + CO2 (R05636, EC 2.2.1.7). Catalysed by 1-deoxy-D-xylulose-5-phosphate synthase: dxs (HPP12_0348).
2. 1-Deoxy-D-xylulose 5-phosphate => 2-C-Methyl-D-erythritol 4-phosphate. 2-C-Methyl-D-erythritol 4-phosphate + NADP+ <=> 1-Deoxy-D-xylulose 5-phosphate + NADPH + H+ (R05688, EC 1.1.1.267). Catalysed by 1-deoxy-D-xylulose-5-phosphate reductoisomerase: HPP12_0217.
3. 2-C-Methyl-D-erythritol 4-phosphate => 4-(Cytidine 5'-diphospho)-2-C-methyl-D-erythritol. 2-C-Methyl-D-erythritol 4-phosphate + CTP <=> 4-(Cytidine 5'-diphospho)-2-C-methyl-D-erythritol + Diphosphate (R05633, EC 2.7.7.60). Catalysed by 2-C-methyl-D-erythritol 4-phosphate cytidylyltransferase / 2-C-methyl-D-erythritol 2,4-cyclodiphosphate synthase: HPP12_0424.
4. 4-(Cytidine 5'-diphospho)-2-C-methyl-D-erythritol => 2-Phospho-4-(cytidine 5'-diphospho)-2-C-methyl-D-erythritol. 4-(Cytidine 5'-diphospho)-2-C-methyl-D-erythritol + ATP <=> 2-Phospho-4-(cytidine 5'-diphospho)-2-C-methyl-D-erythritol + ADP (R05634, EC 2.7.1.148). Catalysed by 4-diphosphocytidyl-2-C-methyl-D-erythritol kinase: HPP12_1421.
5. 2-Phospho-4-(cytidine 5'-diphospho)-2-C-methyl-D-erythritol => 2-C-Methyl-D-erythritol 2,4-cyclodiphosphate. 2-Phospho-4-(cytidine 5'-diphospho)-2-C-methyl-D-erythritol <=> 2-C-Methyl-D-erythritol 2,4-cyclodiphosphate + CMP (R05637, EC 4.6.1.12). Catalysed by 2-C-methyl-D-erythritol 4-phosphate cytidylyltransferase / 2-C-methyl-D-erythritol 2,4-cyclodiphosphate synthase: HPP12_0424.
6. 2-C-Methyl-D-erythritol 2,4-cyclodiphosphate => 1-Hydroxy-2-methyl-2-butenyl 4-diphosphate. 2-C-Methyl-D-erythritol 2,4-cyclodiphosphate + 2 Reduced ferredoxin <=> 1-Hydroxy-2-methyl-2-butenyl 4-diphosphate + H2O + 2 Oxidized ferredoxin (R08689, EC 1.17.7.1). Catalysed by (E)-4-hydroxy-3-methylbut-2-enyl-diphosphate synthase: HPP12_0638. Alternatively: 1-Hydroxy-2-methyl-2-butenyl 4-diphosphate + H2O + Oxidized flavodoxin <=> 2-C-Methyl-D-erythritol 2,4-cyclodiphosphate + Reduced flavodoxin (R10859, EC 1.17.7.3). Catalysed by (E)-4-hydroxy-3-methylbut-2-enyl-diphosphate synthase: HPP12_0638.
7. 1-Hydroxy-2-methyl-2-butenyl 4-diphosphate => Isopentenyl diphosphate. 1-Hydroxy-2-methyl-2-butenyl 4-diphosphate + 2 Reduced ferredoxin + 2 H+ <=> Isopentenyl diphosphate + 2 Oxidized ferredoxin + H2O (R05884, EC 1.17.7.4). Catalysed by 4-hydroxy-3-methylbut-2-en-1-yl diphosphate reductase: lytB (HPP12_1020).
8. Isopentenyl diphosphate <=> Dimethylallyl diphosphate. Reaction R01123. No gene is listed for this step.

[C10-C20 isoprenoid biosynthesis, bacteria (module M00364, partly present)]
1. Dimethylallyl diphosphate + Isopentenyl diphosphate => Geranyl diphosphate. Dimethylallyl diphosphate + Isopentenyl diphosphate <=> Diphosphate + Geranyl diphosphate (R01658, EC 2.5.1.1). Catalysed by farnesyl diphosphate synthase: ispA (HPP12_0926).
2. Geranyl diphosphate + Isopentenyl diphosphate => trans,trans-Farnesyl diphosphate. Geranyl diphosphate + Isopentenyl diphosphate <=> Diphosphate + trans,trans-Farnesyl diphosphate (R02003, EC 2.5.1.10). Catalysed by farnesyl diphosphate synthase: ispA.
3. trans,trans-Farnesyl diphosphate + Isopentenyl diphosphate => Geranylgeranyl diphosphate. Reaction R02061. No gene is listed for this step.

[Further reactions]
* Acetyl-CoA <=> Acetoacetyl-CoA. 2 Acetyl-CoA <=> CoA + Acetoacetyl-CoA (R00238, EC 2.3.1.9). Catalysed by acetyl-CoA C-acetyltransferase: HPP12_0701.
* trans-Anhydromevalonate 5-phosphate => Isopentenyl phosphate. trans-Anhydromevalonate 5-phosphate <=> Isopentenyl phosphate + CO2 (R12895, EC 4.1.1.126). Catalysed by flavin prenyltransferase: ubiD (HPP12_1454).
* 1-Hydroxy-2-methyl-2-butenyl 4-diphosphate => Dimethylallyl diphosphate. Dimethylallyl diphosphate + 2 Oxidized ferredoxin + H2O <=> 1-Hydroxy-2-methyl-2-butenyl 4-diphosphate + 2 Reduced ferredoxin + 2 H+ (R08210, EC 1.17.7.4). Catalysed by 4-hydroxy-3-methylbut-2-en-1-yl diphosphate reductase: lytB.
* trans,trans-Farnesyl diphosphate => di-trans,poly-cis-Undecaprenyl diphosphate. trans,trans-Farnesyl diphosphate + 8 Isopentenyl diphosphate <=> di-trans,poly-cis-Undecaprenyl diphosphate + 8 Diphosphate (R06447, EC 2.5.1.31). Catalysed by undecaprenyl diphosphate synthase: HPP12_1187.
* trans,trans-Farnesyl diphosphate => all-trans-Octaprenyl diphosphate. trans,trans-Farnesyl diphosphate + 5 Isopentenyl diphosphate <=> all-trans-Octaprenyl diphosphate + 5 Diphosphate (R09248, EC 2.5.1.90). Catalysed by octaprenyl-diphosphate synthase: ispB (HPP12_0240).
